One subsystem of Path2Models BMID000000140424, a genome-scale metabolic model of Synechococcus sp. (strain JA-2-3B'a(2-13)): 3 reactions and 6 genes.
The model assigns no subsystems; reactions are grouped by the KEGG pathway of their KEGG reaction, so a group may be only a fragment of its pathway. Arrows are two-way because the pipeline did not curate directions.

1. reduced ferredoxin:acetylene oxidoreductase (ATP-hydrolysing), EC 1.18.6.1
   2 H(+) + reduced ferredoxin + H2O + ATP + acetylene ⇌ oxidized ferredoxin + ADP + phosphate + ethene  (intracellular)
   Genes: CYB_0406 or CYB_0421 or CYB_0422 or CYB_0423

2. trans-3-Chloro-2-propene-1-ol:NAD+ oxidoreductase, EC 1.1.1.1
   H(+) + NADH(2-) + trans-3-Chloroallyl aldehyde ⇌ 3-chloroprop-2-en-1-ol + NAD(+)  (intracellular)
   Genes: CYB_0241 or CYB_0338

3. cis-3-chloro-2-propene-1-ol:NAD+ oxidoreductase, EC 1.1.1.1
   H(+) + NADH(2-) + cis-3-Chloroallyl aldehyde ⇌ cis-3-chloroprop-2-en-1-ol + NAD(+)  (intracellular)
   Genes: CYB_0241 or CYB_0338

Genes: CYB_0406, CYB_0421, CYB_0422, CYB_0423, CYB_0241, CYB_0338

Subsystem: Chloroalkane and chloroalkene degradation